AGORA2 Enterococcus faecalis B1290: Citric acid cycle
Organism: Enterococcus faecalis B1290
4 reactions and 6 genes.

1. Citrate Lyase (CITL), EC 4.1.3.6
   Citrate -> Acetate + Oxaloacetate  (cytosol)
   Genes: QAG_RS17355 or QAG_RS17350 or QAG_RS17360
   Rhea 10763; KEGG R00362; MetaNetX MNXR96731

2. Malate Dehydrogenase (MDH), EC 1.1.1.299, 1.1.1.37
   L-malate + NAD+ <-> H+ + NADH + Oxaloacetate  (cytosol)
   Genes: 1151209.3.2098_38.peg or 1151209.3.2817_38.peg
   Rhea 21435; KEGG R00342; MetaNetX MNXR101439

3. fumarate reductase (FRD7), EC 1.3.99.1
   Fumarate + Ubiquinol-8 -> Ubiquinone-8 + Succinate  (cytosol)

4. succinate dehydrogenase (SUCD1), EC 1.3.5.2
   FAD + Succinate <-> FADH2 + Fumarate  (cytosol)
   Genes: QAG_RS10935
   MetaNetX MNXR82874